Phenylalanine metabolism in Mageeibacillus indolicus UPII9-5
Subsystem of KBase model GCF_000025225.2, a genome-scale metabolic model of Mageeibacillus indolicus UPII9-5. It holds 5 reactions and 2 genes.
The model file names no subsystems; reactions are grouped by the subsystem or pathway that their identifiers have in BiGG, VMH, KEGG or MetaCyc, so a group may be only a fragment of its pathway.

- NAD + CoA + Acetaldehyde <-> NADH + Acetyl-CoA + H+ in the cytosol. acetaldehyde:NAD+ oxidoreductase (CoA-acetylating) (EC 1.2.1.10), encoded by HMPREF0868_RS00175 and HMPREF0868_RS05630.
- NH3 + (E)-Cinnamate -> L-Phenylalanine in the cytosol. L-phenylalanine ammonia-lyase (trans-cinnamate-forming) (EC 4.3.1.24, 4.3.1.25, 4.3.1.5), no gene assigned.
- Pyruvate + Acetaldehyde -> 4-Hydroxy-2-oxovalerate in the cytosol. 4-hydroxy-2-oxopentanoate pyruvate-lyase (acetaldehyde-forming) (EC 4.1.3.39), no gene assigned.
- 4-Hydroxy-2-oxovalerate -> H2O + Oxopent-4-enoate in the cytosol. 2-oxopent-4-enoate hydratase (EC 4.2.1.80), no gene assigned.
- NADH + Acetate + 2 H+ + 4-Hydroxybenzoate -> 2 H2O + NAD + 4-Coumarate in the cytosol. rxn00970, no gene assigned.

Genes: HMPREF0868_RS00175, HMPREF0868_RS05630